One subsystem of SRR9220502.asm1 (Gibbons-Lab/2021_microbiome_course_data), a genome-scale metabolic model of an organism or community that the file does not name: 13 reactions and 13 genes.
The model file names no subsystems; reactions are grouped by the subsystem or pathway that their identifiers have in BiGG, VMH, KEGG or MetaCyc, so a group may be only a fragment of its pathway.

- Cellobiose 6 phosphate C12H21O14P + H2O => D-Glucose 6-phosphate + D-Glucose + 2 H+ in the cytosol. 6PHBG_2, encoded by k141_30_236 or k141_35_455.
- H2O + Alpha,alpha'-Trehalose 6-phosphate <=> D-Fructose + D-Glucose 6-phosphate in the cytosol. Beta-fructofuranosidase, encoded by k141_49_74. MetaNetX MNXR99591.
- H2O + Maltose 6'-phosphate <=> D-Glucose 6-phosphate + D-Glucose in the cytosol. Maltose 6  phosphate glucosidase (EC 3.2.1.122), encoded by k141_35_455 or k141_49_74. Rhea 20421, 20422; KEGG R00838, R06115; MetaNetX MNXR101336.
- Cellobiose + H2O <=> 2 D-Glucose in the cytosol. Beta-glucosidase (EC 3.2.1.21, 3.2.1.74), encoded by k141_100_119 or k141_35_254. KEGG R00306, R06104; MetaNetX MNXR96241.
- 4 ADPglucose => 4 ADP + Glycogen 4 units linear glucan + 4 H+ in the cytosol. Glycogen synthase  ADPGlc   4 units, encoded by k141_25_104.
- Glycogen 4 units linear glucan => Branching glycogen 4 units in the cytosol. 1 4 alpha glucan branching enzyme  glyg4n   bglyg4n, encoded by k141_25_101.
- Branching glycogen 4 units + 4 Phosphate => 4 D-Glucose 1-phosphate in the cytosol. Glycogen phosphorylase  4 units, encoded by k141_25_105.
- Branching glycogen 4 units => Glycogen 4 units linear glucan in the cytosol. Glycogen debranching enzyme  bglyg4n   glyg4n, encoded by k141_25_102.
- Glycogen 4 units linear glucan + 4 Phosphate => 4 D-Glucose 1-phosphate in the cytosol. Glycogen phosphorylase  4 units, encoded by k141_25_105.
- Branching glycogen 4 units + H2O => Maltotetraose in the cytosol. Isoamylase, encoded by k141_25_102.
- H2O + Maltose => 2 D-Glucose in the cytosol. Alpha glucosidase (EC 3.2.1.20), encoded by k141_65_141 or k141_81_8. KEGG R00028; MetaNetX MNXR101350.
- Maltose + Phosphate => H2O + Maltose 6'-phosphate in the cytosol. MNXR86162, encoded by k141_112_38.
- Beta D Glucose 1 phosphate => D-Glucose 6-phosphate in the cytosol. PGMT_2, encoded by k141_49_41.

Genes: k141_30_236, k141_35_455, k141_100_119, k141_35_254, k141_49_74, k141_25_101, k141_25_105, k141_25_104, k141_25_102, k141_65_141, k141_81_8, k141_112_38, k141_49_41

Subsystem: Starch and sucrose metabolism